Nucleotide interconversion in Streptococcus pneumoniae 670 6B
Subsystem of AGORA2 Streptococcus pneumoniae 670 6B, a genome-scale metabolic model of Streptococcus pneumoniae 670 6B, version 2.01. It holds 55 reactions and 26 genes.

1. Adenylate Kinase, EC 2.7.4.3
   AMP + ATP <-> 2 ADP  (cytosol)
   Genes: 189423.5.332_17.peg
   Rhea 12976; KEGG R00127; MetaNetX MNXR95450

2. adenylate kinase (Inorganic triphosphate), EC 2.7.4.3
   AMP + triphosphate(5-) <-> ADP + Diphosphate  (cytosol)
   Genes: SP670_RS01520
   MetaNetX MNXR480

3. Adentylate Kinase (GTP), EC 2.7.4.10, 2.7.4.4
   AMP + GTP <-> ADP + GDP  (cytosol)
   Genes: 189423.5.332_17.peg
   MetaNetX MNXR95452

4. Adenylate Cyclase, EC 4.6.1.1
   ATP -> 3,5-cyclic AMP(1-) + Diphosphate  (cytosol)
   Genes: SP670_RS06130 or SP670_RS06130
   Rhea 15392; KEGG R00089; MetaNetX MNXR95444

5. ADPribose Diphosphatase, EC 3.6.1.13
   ADPribose + H2O -> AMP + 2 H+ + alpha-D-Ribose 5-phosphate  (cytosol)
   Genes: SP670_RS06590
   MetaNetX MNXR95480

6. 3, 5-Bisphosphate Nucleotidase, EC 3.1.3.7, 3.1.3.97
   H2O + adenosine 3,5-bismonophosphate(4-) -> AMP + phosphate  (cytosol)
   Rhea 10043; KEGG R00188; MetaNetX MNXR96321

7. ATPcytidine 5-Phosphotransferase, EC 2.7.1.213, 2.7.1.48
   ATP + Cytidine -> ADP + CMP + H+  (cytosol)
   Genes: SP670_RS05275
   Rhea 24677; KEGG R00513; MetaNetX MNXR97041

8. cytidine kinase (GTP), EC 2.7.1.213, 2.7.1.48
   Cytidine + GTP -> CMP + GDP + H+  (cytosol)
   Genes: SP670_RS05275
   Rhea 28165; KEGG R00517; MetaNetX MNXR97042

9. Cytidylate Kinase (CMP), EC 2.7.4.14, 2.7.4.25
   ATP + CMP <-> ADP + CDP  (cytosol)
   Genes: SP670_RS08355
   Rhea 11603; KEGG R00512; MetaNetX MNXR97047

10. adenylate kinase (CTP)
   AMP + CTP <-> ADP + CDP  (cytosol)
   Genes: 189423.5.332_17.peg

11. Nucleoside-Diphosphate Kinase (ATP:CDP), EC 2.7.4.6
   ATP + CDP <-> ADP + CTP  (cytosol)
   Genes: SP670_RS10255
   Rhea 25240; KEGG R00570; MetaNetX MNXR101936

12. ribonucleoside-triphosphate reductase (CTP), EC 1.17.4.2
   CTP + Reduced thioredoxin -> dCTP + H2O + Oxidized thioredoxin  (cytosol)
   Genes: SP670_RS01385
   KEGG R02022; MetaNetX MNXR104076

13. adenylate kinase (dCTP)
   AMP + dCTP <-> ADP + dCDP  (cytosol)
   Genes: 189423.5.332_17.peg

14. Cytidylate Kinase (dCMP), EC 2.7.4.13, 2.7.4.14, 2.7.4.25
   ATP + dCMP <-> ADP + dCDP  (cytosol)
   Genes: SP670_RS08355
   Rhea 25097; KEGG R01665; MetaNetX MNXR97053

15. Nucleoside-Diphosphate Kinase (ATP:dCDP), EC 2.7.4.6
   ATP + dCDP <-> ADP + dCTP  (cytosol)
   Genes: SP670_RS10255
   Rhea 27681; KEGG R02326; MetaNetX MNXR101939

16. Ribonucleoside-Diphosphate Reductase (CDP), EC 1.17.4.1
   CDP + Reduced thioredoxin -> dCDP + H2O + Oxidized thioredoxin  (cytosol)
   Genes: SP670_RS05400 and SP670_RS05395 and SP670_RS01215
   KEGG R02024; MetaNetX MNXR104064

17. Deoxyguanylate Kinase (dGMP:ATP), EC 2.7.4.12, 2.7.4.13, 2.7.4.8
   ATP + dGMP <-> ADP + dGDP  (cytosol)
   Genes: SP670_RS09100
   Rhea 12700; KEGG R02090; MetaNetX MNXR97320

18. adenylate kinase (dGTP)
   AMP + dGTP <-> ADP + dGDP  (cytosol)
   Genes: 189423.5.332_17.peg

19. Nucleoside-Diphosphate Kinase (ATP:dGDP), EC 2.7.4.6
   ATP + dGDP <-> ADP + dGTP  (cytosol)
   Genes: SP670_RS10255
   Rhea 27693; KEGG R01857; MetaNetX MNXR96118

20. Deoxyuridine Kinase (ATP:Deoxyuridine), EC 2.7.1.145, 2.7.1.21
   ATP + Deoxyuridine -> ADP + dUMP + H+  (cytosol)
   Genes: SP670_RS06435
   Rhea 28209; KEGG R02099; MetaNetX MNXR97817

21. Thymidylate Synthase, EC 2.1.1.45
   dUMP + 5,10-Methylenetetrahydrofolate -> 7,8-Dihydrofolate + dTMP  (cytosol)
   Genes: 189423.5.778_20.peg
   KEGG R02101; MetaNetX MNXR104889

22. DTMP Kinase, EC 2.7.4.12, 2.7.4.13, 2.7.4.9
   ATP + dTMP -> ADP + dTDP  (cytosol)
   Genes: SP670_RS06870
   Rhea 13520; KEGG R02094; MetaNetX MNXR97804

23. adenylate kinase (dTTP)
   AMP + dTTP <-> ADP + dTDP  (cytosol)
   Genes: 189423.5.332_17.peg

24. Nucleoside-Diphosphate Kinase (ATP:dTDP), EC 2.7.4.6
   ATP + dTDP <-> ADP + dTTP  (cytosol)
   Genes: SP670_RS10255
   Rhea 27685; KEGG R02093; MetaNetX MNXR101937

25. Deoxyuridine Phosphorylase, EC 2.4.2.1, 2.4.2.2, 2.4.2.3, 2.4.2.4
   Deoxyuridine + phosphate <-> 2-Deoxy-D-ribose 1-phosphate + uracil  (cytosol)
   Genes: (SP670_RS07390 or SP670_RS07410) or SP670_RS07360
   Rhea 22827; KEGG R02484; MetaNetX MNXR97818

26. Nucleoside-Diphosphate Kinase (ATP:GDP), EC 2.7.4.6
   ATP + GDP <-> ADP + GTP  (cytosol)
   Genes: SP670_RS10255
   Rhea 27689; KEGG R00330; MetaNetX MNXR96119

27. Nucleoside-Diphosphate Kinase (ATP:UDP), EC 2.7.4.6
   ATP + UDP <-> ADP + UTP  (cytosol)
   Genes: 189423.5.2162_16.peg
   Rhea 25101; KEGG R00156; MetaNetX MNXR101935

28. CTP Synthase (NH3), EC 6.3.4.2
   ATP + Ammonium + UTP -> ADP + CTP + 2 H+ + phosphate  (cytosol)
   Genes: SP670_RS02845
   Rhea 16600; KEGG R00571; MetaNetX MNXR96944

29. UTPcytidine 5-phosphotransferase, EC 2.7.1.48
   Cytidine + UTP -> CMP + H+ + UDP  (cytosol)
   Genes: SP670_RS05275
   MetaNetX MNXR73672

30. ribonucleoside-triphosphate reductase (UTP), EC 1.17.4.2
   Reduced thioredoxin + UTP -> dUTP + H2O + Oxidized thioredoxin  (cytosol)
   Genes: SP670_RS01385
   KEGG R02023; MetaNetX MNXR104079

31. adenylate kinase (dUTP)
   AMP + dUTP <-> ADP + dUDP  (cytosol)
   Genes: 189423.5.332_17.peg

32. Nucleoside-Diphosphate Kinase (ATP:dUDP), EC 2.7.4.6
   ATP + dUDP <-> ADP + dUTP  (cytosol)
   Genes: SP670_RS10255
   Rhea 28585; KEGG R02331; MetaNetX MNXR101938

33. Uridine triphosphate:AMP phosphotransferase, EC 2.7.4.10
   AMP + UTP <-> ADP + UDP  (cytosol)
   Genes: 189423.5.332_17.peg
   MetaNetX MNXR73615

34. guanosine-3,5-bis(diphosphate) 3-diphosphatase, EC 3.1.7.2
   H2O + Guanosine 3,5-bis(diphosphate) -> GDP + Diphosphate  (cytosol)
   Genes: SP670_RS10905
   MetaNetX MNXR69771

35. Purine-Nucleoside Phosphorylase (Adenosine), EC 2.4.2.1
   Adenosine + phosphate <-> Adenine + alpha-D-Ribose 1-phosphate  (cytosol)
   Genes: SP670_RS07390 or SP670_RS07410
   Rhea 27645; KEGG R01561; MetaNetX MNXR103343

36. Purine-Nucleoside Phosphorylase (Xanthosine), EC 2.4.2.-, 2.4.2.1
   phosphate + xanthosine <-> alpha-D-Ribose 1-phosphate + Xanthine  (cytosol)
   Genes: SP670_RS07390 or SP670_RS07410
   Rhea 27641; KEGG R02297; MetaNetX MNXR103349

37. Ribonucleoside-Diphosphate Reductase (ADP), EC 1.17.4.1
   ADP + Reduced thioredoxin -> dADP + H2O + Oxidized thioredoxin  (cytosol)
   Genes: SP670_RS05395 and SP670_RS05400 and SP670_RS01215
   KEGG R02017; MetaNetX MNXR104060

38. adenylate kinase (dATP)
   AMP + dATP <-> ADP + dADP  (cytosol)
   Genes: 189423.5.332_17.peg

39. guanylate kinase (GMPdATP), EC 2.7.4.8
   dATP + GMP <-> dADP + GDP  (cytosol)
   Genes: SP670_RS09100
   MetaNetX MNXR69139

40. Nucleoside-Diphosphate Kinase (ATP:dADP), EC 2.7.4.6
   ATP + dADP <-> ADP + dATP  (cytosol)
   Genes: SP670_RS10255
   Rhea 27677; KEGG R01137; MetaNetX MNXR101940

41. ATP:AMP Phosphotransferase Ec:2.7.4.11
   ATP + dAMP(2-) <-> ADP + dADP  (cytosol)
   Genes: SP670_RS01520
   MetaNetX MNXR68634

42. Ribonucleoside-Diphosphate Reductase (GDP), EC 1.17.4.1
   GDP + Reduced thioredoxin -> dGDP + H2O + Oxidized thioredoxin  (cytosol)
   Genes: SP670_RS05400 and SP670_RS05395 and SP670_RS01215
   KEGG R02019; MetaNetX MNXR104062

43. Ribonucleoside-Diphosphate Reductase (UDP), EC 1.17.4.1
   Reduced thioredoxin + UDP -> dUDP + H2O + Oxidized thioredoxin  (cytosol)
   Genes: SP670_RS01215 and SP670_RS05400 and SP670_RS05395
   KEGG R02018; MetaNetX MNXR104066

44. ribonucleoside-triphosphate reductase (ATP), EC 1.17.4.2
   ATP + Reduced thioredoxin -> dATP + H2O + Oxidized thioredoxin  (cytosol)
   Genes: SP670_RS01385
   KEGG R02014; MetaNetX MNXR104070

45. ribonucleoside-triphosphate reductase (GTP), EC 1.17.4.2
   GTP + Reduced thioredoxin -> dGTP + H2O + Oxidized thioredoxin  (cytosol)
   Genes: SP670_RS01385
   KEGG R02020; MetaNetX MNXR104073

46. Sulfate Adenylyltransferase, EC 2.7.7.4
   ATP + H+ + sulfate -> 5-adenylyl sulfate(2-) + Diphosphate  (cytosol)
   Genes: 189423.5.1235_13.peg
   KEGG R00529; MetaNetX MNXR104240

47. Thymidine Kinase (ATP:Thymidine), EC 2.7.1.145, 2.7.1.21
   ATP + Thymidine -> ADP + dTMP + H+  (cytosol)
   Genes: SP670_RS06435
   KEGG R01567; MetaNetX MNXR104885

48. UMP Kinase, EC 2.7.4.14, 2.7.4.22, 2.7.4.4
   ATP + UMP <-> ADP + UDP  (cytosol)
   KEGG R00158; MetaNetX MNXR105118

49. Adenylosuccinate Synthase, EC 6.3.4.4
   L-aspartate + GTP + IMP -> N6-(1,2-Dicarboxyethyl)-AMP + GDP + 2 H+ + phosphate  (cytosol)
   Genes: 189423.5.44.peg
   Rhea 15756; KEGG R01135; MetaNetX MNXR95495

50. ITPcytidine 5-phosphotransferase, EC 2.7.4.14
   Cytidine + ITP(3-) -> CMP + H+ + IDP(3-)  (cytosol)
   Genes: SP670_RS08355
   MetaNetX MNXR73711

51. Nucleoside-Diphosphate Kinase (ATP:IDP), EC 2.7.4.6
   ATP + IDP(3-) <-> ADP + ITP(3-)  (cytosol)
   Genes: SP670_RS10255
   Rhea 30350; KEGG R00722; MetaNetX MNXR101941

52. Guanylate Kinase (GMP:ATP), EC 2.7.4.8
   ATP + GMP <-> ADP + GDP  (cytosol)
   Genes: SP670_RS09100
   Rhea 20783; KEGG R00332; MetaNetX MNXR100144

53. GMP Reductase, EC 1.7.1.7
   GMP + 2 H+ + NADPH -> IMP + NADP+ + Ammonium  (cytosol)
   Genes: 189423.5.1086.peg
   Rhea 17188; KEGG R01134; MetaNetX MNXR100382

54. IMP Dehydrogenase, EC 1.1.1.205
   H2O + IMP + NAD+ -> H+ + NADH + Xanthosine 5-phosphate  (cytosol)
   Genes: 189423.5.901_19.peg
   Rhea 11711; KEGG R01130; MetaNetX MNXR100830

55. GMP Synthase, EC 6.3.5.2
   ATP + L-glutamine + H2O + Xanthosine 5-phosphate -> AMP + L-glutamate + GMP + 2 H+ + Diphosphate  (cytosol)
   Genes: 189423.5.2508_17.peg
   Rhea 11683; KEGG R01231; MetaNetX MNXR100384

Genes: 189423.5.332_17.peg, SP670_RS01520, SP670_RS06130, SP670_RS06590, 189423.5.44.peg, SP670_RS02845, SP670_RS05275, SP670_RS08355, SP670_RS09100, SP670_RS06870, SP670_RS06435, SP670_RS07390, SP670_RS07410, SP670_RS07360, 189423.5.1086.peg, 189423.5.2508_17.peg, 189423.5.901_19.peg, SP670_RS10255, 189423.5.2162_16.peg, SP670_RS10905, SP670_RS05395, SP670_RS05400, SP670_RS01215, SP670_RS01385, 189423.5.1235_13.peg, 189423.5.778_20.peg